Biosynthesis of vancomycin group antibiotics in Methanotorris igneus (strain DSM 5666 / JCM 11834 / Kol 5)
Subsystem of Path2Models BMID000000141966, a genome-scale metabolic model of Methanotorris igneus (strain DSM 5666 / JCM 11834 / Kol 5). It holds 1 reaction and 2 genes.
The model assigns no subsystems; reactions are grouped by the KEGG pathway of their KEGG reaction, so a group may be only a fragment of its pathway. Arrows are two-way because the pipeline did not curate directions.

reaction | equation | compartment | EC | gene rule | PMID
dTDPglucose 4,6-hydro-lyase | H2O + dTDP-4-dehydro-6-deoxy-alpha-D-glucose ⇌ dTDP-alpha-D-glucose | intracellular | 4.2.1.46 | rfbB [Metig_0177] or MetaCyc_GIW6_177_MONOMER | -